Path2Models BMID000000142628: Novobiocin biosynthesis
Organism: Helicobacter pylori 83
2 reactions and 2 genes.
The model assigns no subsystems; reactions are grouped by the KEGG pathway of their KEGG reaction, so a group may be only a fragment of its pathway. Arrows are two-way because the pipeline did not curate directions.

1. Prephenate:NAD+ oxidoreductase(decarboxylating), EC 1.3.1.12, 1.3.1.43, 1.3.1.52
   prephenate + NAD(+) <-> NADH(2-) + CO(2) + 3-(4-hydroxyphenyl)pyruvate  (intracellular)
   Genes: HMPREF0462_0027

2. L-tyrosine:2-oxoglutarate aminotransferase, EC 2.6.1.1, 2.6.1.5, 2.6.1.57, 2.6.1.9
   2-oxoglutarate + L-tyrosine zwitterion <-> 3-(4-hydroxyphenyl)pyruvate + L-glutamate  (intracellular)
   Genes: HMPREF0462_0731

Genes: HMPREF0462_0027, HMPREF0462_0731